Starch and sucrose metabolism in Bifidobacterium pseudocatenulatum (metagenomic species pangenome msp_0138)
Subsystem of Gut microbiome atlas model msp_0138, a genome-scale metabolic model of Bifidobacterium pseudocatenulatum (metagenomic species pangenome msp_0138). It holds 21 reactions.
The model file names no subsystems; reactions are grouped by the subsystem or pathway that their identifiers have in BiGG, VMH, KEGG or MetaCyc, so a group may be only a fragment of its pathway.

1. beta-D-Glucoside glucohydrolase (rxn00020), EC 3.2.1.21
   H2O + CELB -> 2 beta-D-Glucose  (cytosol)

2. 1,4-beta-D-Glucan glucohydrolase (rxn00222), EC 3.2.1.74, 3.2.1.21
   H2O + CELB -> 2 D-Glucose  (cytosol)

3. Cellobiose:orthophosphate alpha-D-glucosyltransferase (rxn00698), EC 2.4.1.20
   Phosphate + H+ + CELB <-> D-Glucose + Glucose-1-phosphate  (cytosol)

4. Amylomaltase (maltotriose) (rxn08126), EC 2.4.1.25
   Maltose + Amylotriose <-> D-Glucose + Maltotetraose  (cytosol)

5. Amylomaltase (maltotetraose) (rxn08127), EC 2.4.1.25
   Maltose + Maltotetraose <-> D-Glucose + Maltopentaose  (cytosol)

6. Amylomaltase (maltopentaose) (rxn08128), EC 2.4.1.25
   Maltose + Maltopentaose <-> D-Glucose + Maltohexaose  (cytosol)

7. Sucrose:orthophosphate alpha-D-glucosyltransferase (rxn00577), EC 2.4.1.7
   Phosphate + H+ + Sucrose <-> D-Fructose + Glucose-1-phosphate  (cytosol)

8. ATP:alpha-D-glucose-1-phosphate adenyltransferase (rxn00695), EC 2.7.7.27
   ATP + Glucose-1-phosphate <-> PPi + ADPglucose  (cytosol)

9. 1,4-alpha-D-Glucan:orthophosphate alpha-D-glucosyltransferase (rxn06096), EC 2.4.1.1
   Phosphate + H+ + Starch <-> Glucose-1-phosphate + Amylose  (cytosol)

10. UDP-D-glucuronate carboxy-lyase (rxn01007), EC 4.1.1.35
   H+ + UDPglucuronate <-> CO2 + UDP-xylose  (cytosol)

11. UDPglucuronate 4-epimerase (rxn01008), EC 5.1.3.6
   UDPglucuronate <-> UDPgalacturonate  (cytosol)

12. beta-D-Glucose 1-phosphate 1,6-phosphomutase (rxn01967), EC 5.4.2.6
   beta-D-Glucose 1-phosphate <-> beta-D-Glucose 6-phosphate  (cytosol)

13. Protein-N(pai)-phosphohistidine:sugar N(pai)-phosphotransferase (rxn05899), EC 2.7.1.69
   H+ + Sucrose + Protein N-pros-phosphohistidine -> 6-Phosphosucrose + Protein histidine  (cytosol)

14. Sucrose 6-phosphate fructohydrolase (rxn02760), EC 3.2.1.26
   H2O + 6-Phosphosucrose -> D-glucose-6-phosphate + D-Fructose  (cytosol)

15. Cyclomaltodextrin dextrin-hydrolase (decyclizing) (rxn06316), EC 3.2.1.54
   H2O + Cyclomaltodextrin -> Maltodextrin  (cytosol)

16. D-Glucoside glucohydrolase (rxn06403), EC 3.2.1.21
   H2O + D-Glucoside -> D-Glucose + ROH  (cytosol)

17. 1,4-alpha-D-Glucan maltohydrolase (rxn06097), EC 3.2.1.2
   Starch -> 4 D-Glucose + Maltose  (cytosol)

18. alpha-D-Glucoside glucohydrolase (rxn00022), EC 3.2.1.20
   H2O + Maltose -> 2 D-Glucose  (cytosol)

19. Maltose alpha-D-glucosylmutase (rxn01134), EC 5.4.99.16
   Maltose <-> TRHL  (cytosol)

20. rxn11965, EC 2.7.1.69
   H+ + TRHL + Protein N-pros-phosphohistidine -> Trehalose 6-phosphate + Protein histidine  (cytosol)

21. Trehalose-6-phosphate phosphohydrolase (rxn02004), EC 3.1.3.12
   H2O + Trehalose 6-phosphate -> Phosphate + H+ + TRHL  (cytosol)